One subsystem of AGORA2 Salmonella enterica subsp enterica serovar Hadar str 2011K 0112, a genome-scale metabolic model of Salmonella enterica subsp enterica serovar Hadar str 2011K 0112, version 2.01: 30 reactions and 29 genes.

reaction | equation | compartment | EC | gene rule | PMID
3-deoxy-D-manno-octulosonic-acid 8-phosphate synthease, reversible | D-Arabinose 5-phosphate + H2O + Phosphoenolpyruvate ⇌ 3-Deoxy-D-manno-octulosonate 8-phosphate + phosphate | cytosol | 2.5.1.55 | B388_RS0116860 | -
3-deoxy-manno-octulosonate-8-phosphatase | H2O + 3-Deoxy-D-manno-octulosonate 8-phosphate → 3-Deoxy-D-manno-2-octulosonate + phosphate | cytosol | 3.1.3.45 | B388_RS0107550 | -
3-deoxy-manno-octulosonate cytidylyltransferase | CTP + 3-Deoxy-D-manno-2-octulosonate → CMP-3-deoxy-D-manno-octulosonate + Diphosphate | cytosol | 2.7.7.38 | (WP_000011576.1 or B388_RS0111490) or (WP_000922422.1 or B388_RS0100100) | -
3-deoxy-D-manno-octulosonic acid transferase | CMP-3-deoxy-D-manno-octulosonate + KDO-lipid IV(A) ⇌ CMP + H+ + KDO(2)-lipid IV(A) | cytosol | 2.4.99.13 | - | -
Endotoxin Synthesis (lauroyl transferase) | Dodecanoyl-ACP (n-C12:0ACP) + KDO(2)-lipid IV(A) → acyl carrier protein + KDO(2)-lipid IV(A) with laurate | cytosol | 2.3.1.- | WP_000163977.1 or B388_RS0115400 or B388_RS0109175 | -
Endotoxin Synthesis (myristoyl transferase) | KDO(2)-lipid IV(A) with laurate + Myristoyl-ACP (n-C14:0ACP) → acyl carrier protein + KDO(2)-lipid (A) | cytosol | 2.3.1.- | - | -
heptosyltransferase I (LPS core synthesis) | ADP-L-glycero-D-manno-heptose + KDO(2)-lipid (A) → ADP + H+ + heptosyl-kdo2-lipidA | cytosol | 2.4.1.- | B388_RS0116285 | -
heptosyltransferase II (LPS core synthesis) | ADP-L-glycero-D-manno-heptose + heptosyl-kdo2-lipidA → ADP + H+ + heptosyl-heptosyl-kdo2-lipidA | cytosol | 2.4.1.- | B388_RS0116280 | -
LPS heptose kinase I (LPS core synthesis) | ATP + heptosyl-heptosyl-kdo2-lipidA → ADP + H+ + phospho-heptosyl-heptosyl-kdo2-lipidA | cytosol | 2.7.1.166 | B388_RS0116330 | -
heptosyltransferase III (LPS core synthesis) | ADP-L-glycero-D-manno-heptose + phospho-heptosyl-heptosyl-kdo2-lipidA → ADP + H+ + heptosyl-phospho-heptosyl-heptosyl-kdo2-lipidA | cytosol | 2.4.1.- | B388_RS0116340 | -
LPS heptose kinase II (LPS core synthesis) | ATP + heptosyl-phospho-heptosyl-heptosyl-kdo2-lipidA → ADP + H+ + phospho-heptosyl-phospho-heptosyl-heptosyl-kdo2-lipidA | cytosol | 2.7.1.167 | B388_RS0116305 | -
3-deoxy-D-manno-octulosonic acid transferase III (LPS core biosynthesis) | CMP-3-deoxy-D-manno-octulosonate + phospho-heptosyl-phospho-heptosyl-heptosyl-kdo2-lipidA → CMP + H+ + kdo-phospho-heptosyl-phospho-heptosyl-heptosyl-kdo2-lipidA | cytosol | 2.4.99.12 | B388_RS0116300 | -
rhamnosyltransferase I (LPS core biosynthesis) | dTDP-L-rhamnose + kdo-phospho-heptosyl-phospho-heptosyl-heptosyl-kdo2-lipidA → dTDP + H+ + inner core oligosaccharide lipid A (E coli) | cytosol | 2.4.1.- | - | -
glucosyltransferase I (LPS core synthesis) | inner core oligosaccharide lipid A (E coli) + UDPglucose → glucosyl-inner core oligosaccharide lipid A + H+ + UDP | cytosol | 2.4.1.- | B388_RS0116335 | -
galactosyltransferase I (LPS core synthesis) | glucosyl-inner core oligosaccharide lipid A + UDPglucose → galactosyl-glucosyl-inner core oligosaccharide lipid A + H+ + UDP | cytosol | 2.4.1.- | B388_RS0116320 | -
glucosyltransferase II (LPS core synthesis) | galactosyl-glucosyl-inner core oligosaccharide lipid A + UDPglucose → glucosyl-galactosyl-glucosyl-inner core oligosaccharide lipid A + H+ + UDP | cytosol | 2.4.1.- | - | -
glucosyltransferase III (LPS core synthesis) | glucosyl-galactosyl-glucosyl-inner core oligosaccharide lipid A + UDPglucose → glucosyl-glucosyl-galactosyl-glucosyl-inner core oligosaccharide lipid A + H+ + UDP | cytosol | 2.4.1.- | - | -
heptosyltransferase IV (LPS core synthesis) | ADP-L-glycero-D-manno-heptose + glucosyl-glucosyl-galactosyl-glucosyl-inner core oligosaccharide lipid A → ADP + core oligosaccharide lipid A + H+ | cytosol | 2.4.1.56 | B388_RS0116295 | -
3-deoxy-D-manno-octulosonic acid transferase | CMP-3-deoxy-D-manno-octulosonate + 2,3,23-Tetrakis(beta-hydroxymyristoyl)-D-glucosaminyl-1,6-beta-D-glucosamine 1,4-bisphosphate → CMP + H+ + KDO-lipid IV(A) | cytosol | 2.4.99.12 | - | -
sedoheptulose 7-phosphate isomerase (reversible) | Sedoheptulose 7-phosphate ⇌ D-Glycero-D-manno-heptose 7-phosphate | cytosol | 5.3.1.- | - | -
D-glycero-D-manno-heptose 7-phosphate kinase | ATP + D-Glycero-D-manno-heptose 7-phosphate → ADP + D-Glycero-D-manno-heptose 1,7-bisphosphate + H+ | cytosol | 2.7.1.167, 2.7.7.70 | - | -
D-glycero-D-manno-heptose 1,7-bisphosphate phosphatase | D-Glycero-D-manno-heptose 1,7-bisphosphate + H2O → D-Glycero-D-manno-heptose 1-phosphate + phosphate | cytosol | 3.1.3.82, 3.1.3.83 | B388_RS0122670 | -
D-glycero-D-manno-hepose 1-phosphate adenyltransferase | ATP + D-Glycero-D-manno-heptose 1-phosphate + H+ → ADP-D-glycero-D-manno-heptose + Diphosphate | cytosol | 2.7.1.167, 2.7.7.70 | - | -
ADP-D-glycero-D-manno-heptose epimerase | ADP-D-glycero-D-manno-heptose → ADP-L-glycero-D-manno-heptose | cytosol | 5.1.3.20 | B388_RS0116275 | -
dTDP-4-dehydrorhamnose reductase, reversible | dTDP-4-dehydro-6-deoxy-L-mannose(2-) + H+ + NADPH ⇌ dTDP-L-rhamnose + NADP+ | cytosol | 1.1.1.133 | B388_RS0113710 or B388_RS0113710 | -
UDP-3-O-acetylglucosamine deacetylase | H2O + UDP-3-O-(3-hydroxytetradecanoyl)-N-acetylglucosamine → Acetate + UDP-3-O-(3-hydroxytetradecanoyl)-D-glucosamine | cytosol | 3.5.1.108 | B388_RS0100590 or WP_000595487.1 | -
UDP-3-O-(3-hydroxymyristoyl)glucosamine acyltransferase | (R)-3-Hydroxytetradecanoyl-[acyl-carrier protein] + UDP-3-O-(3-hydroxytetradecanoyl)-D-glucosamine → acyl carrier protein + H+ + UDP-2,3-bis(3-hydroxytetradecanoyl)glucosamine | cytosol | 2.3.1.191 | B388_RS0100080 | -
Lipid A disaccaride synthase | 2,3-Bis(3-hydroxytetradecanoyl)-beta-D-glucosaminyl 1-phosphate + UDP-2,3-bis(3-hydroxytetradecanoyl)glucosamine → H+ + Lipid A Disaccharide + UDP | cytosol | 2.4.1.182 | B388_RS0100065 or WP_000741217.1 | -
Tetraacyldisaccharide 4kinase | ATP + Lipid A Disaccharide → ADP + H+ + 2,3,23-Tetrakis(beta-hydroxymyristoyl)-D-glucosaminyl-1,6-beta-D-glucosamine 1,4-bisphosphate | cytosol | 2.7.1.130 | B388_RS0111505 or WP_000561697.1 | -
UDP-sugar hydrolase | H2O + UDP-2,3-bis(3-hydroxytetradecanoyl)glucosamine → 2 H+ + 2,3-Bis(3-hydroxytetradecanoyl)-beta-D-glucosaminyl 1-phosphate + UMP | cytosol | 3.6.1.45 | B388_RS0104560 | -

Subsystem: Lipopolysaccharide biosynthesis